Biosynthesis of secondary metabolites - Drepanopeziza brunnea (part 3 of 3)
KEGG pathway mbe01110
Organism: Drepanopeziza brunnea (Eukaryotes > Fungi > Ascomycetes > Leotiomycetes)
Derived from the reference map by orthology, which does not show that the pathway is active here.

Further reactions
  sn-Glycerol 3-phosphate <=> Glycerone phosphate. sn-Glycerol 3-phosphate + NAD+ <=> Glycerone phosphate + NADH + H+ (R00842, EC 1.1.1.8). Catalysed by glycerol-3-phosphate dehydrogenase (NAD+): MBM_04878.
  sn-Glycerol 3-phosphate <=> Glycerone phosphate. sn-Glycerol 3-phosphate + FAD <=> Glycerone phosphate + FADH2 (R00848, EC 1.1.5.3). Catalysed by glycerol-3-phosphate dehydrogenase: MBM_04980.
  sn-Glycerol 3-phosphate <=> 1-Acyl-sn-glycerol 3-phosphate. sn-Glycerol 3-phosphate + Acyl-CoA <=> 1-Acyl-sn-glycerol 3-phosphate + CoA (R00851, EC 2.3.1.15). Catalysed by glycerol-3-phosphate O-acyltransferase / dihydroxyacetone phosphate acyltransferase: MBM_01050.
  D-Ribulose 5-phosphate <=> D-Xylulose 5-phosphate (R01529, EC 5.1.3.1). Catalysed by ribulose-phosphate 3-epimerase: MBM_02232.
  4-Hydroxy-3-polyprenylbenzoate <=> 3,4-Dihydroxy-5-polyprenylbenzoate. 4-Hydroxy-3-polyprenylbenzoate + 2 Reduced [2Fe-2S] ferredoxin + Oxygen + 2 H+ <=> 3,4-Dihydroxy-5-polyprenylbenzoate + 2 Oxidized [2Fe-2S] ferredoxin + H2O (R08770, EC 1.14.15.45). Catalysed by 4-hydroxy-3-polyprenylbenzoate 5-hydroxylase / 2-methoxy-6-polyprenylphenol 4-hydroxylase: MBM_02434.
  3,4-Dihydroxy-5-polyprenylbenzoate <=> 3-Methoxy-4-hydroxy-5-polyprenylbenzoate. 3,4-Dihydroxy-5-polyprenylbenzoate + S-Adenosyl-L-methionine <=> 3-Methoxy-4-hydroxy-5-polyprenylbenzoate + S-Adenosyl-L-homocysteine (R08771, EC 2.1.1.114). Catalysed by polyprenyldihydroxybenzoate methyltransferase / 3-demethylubiquinol 3-O-methyltransferase: MBM_01094.
  3-Methoxy-4-hydroxy-5-polyprenylbenzoate <=> 2-Polyprenyl-6-methoxyphenol. 3-Methoxy-4-hydroxy-5-polyprenylbenzoate <=> 2-Polyprenyl-6-methoxyphenol + CO2 (R08772, EC 4.1.1.130). Catalysed by 4-hydroxy-3-methoxy-5-polyprenylbenzoate decarboxylase: MBM_06293.
  2-Polyprenyl-6-methoxyphenol <=> 2-Polyprenyl-6-methoxy-1,4-benzoquinone. 2-Polyprenyl-6-methoxyphenol + Oxygen <=> 2-Polyprenyl-6-methoxy-1,4-benzoquinone + H2O (R08773, EC 1.14.13.-). Catalysed by 4-hydroxy-3-polyprenylbenzoate 5-hydroxylase / 2-methoxy-6-polyprenylphenol 4-hydroxylase: MBM_02434.
  2-Polyprenyl-6-methoxy-1,4-benzoquinone <=> 2-Polyprenyl-3-methyl-6-methoxy-1,4-benzoquinone. 2-Polyprenyl-6-methoxy-1,4-benzoquinone + S-Adenosyl-L-methionine <=> 2-Polyprenyl-3-methyl-6-methoxy-1,4-benzoquinone + S-Adenosyl-L-homocysteine (R08774). Catalysed by 2-methoxy-6-polyprenyl-1,4-benzoquinol methylase: MBM_09601.
  2-Polyprenyl-3-methyl-6-methoxy-1,4-benzoquinone <=> 2-Polyprenyl-3-methyl-5-hydroxy-6-methoxy-1,4-benzoquinone. 2-Polyprenyl-3-methyl-6-methoxy-1,4-benzoquinone + Reduced acceptor + Oxygen <=> 2-Polyprenyl-3-methyl-5-hydroxy-6-methoxy-1,4-benzoquinone + Acceptor + H2O (R08775, EC 1.14.13.-). Catalysed by 3-demethoxyubiquinol 3-hydroxylase: MBM_07927.
  2-Polyprenyl-3-methyl-5-hydroxy-6-methoxy-1,4-benzoquinone <=> Ubiquinone. 2-Polyprenyl-3-methyl-5-hydroxy-6-methoxy-1,4-benzoquinone + S-Adenosyl-L-methionine <=> Ubiquinone + S-Adenosyl-L-homocysteine (R08781, EC 2.1.1.64). Catalysed by polyprenyldihydroxybenzoate methyltransferase / 3-demethylubiquinol 3-O-methyltransferase: MBM_01094.
  2-Polyprenyl-3-methyl-6-methoxy-1,4-benzoquinone <=> 2-Polyprenyl-3-methyl-5-hydroxy-6-methoxy-1,4-benzoquinone. 2-Polyprenyl-3-methyl-6-methoxy-1,4-benzoquinone + NADH + Oxygen <=> 2-Polyprenyl-3-methyl-5-hydroxy-6-methoxy-1,4-benzoquinone + NAD+ + H2O (R13408, EC 1.14.13.253). Catalysed by 3-demethoxyubiquinone 3-hydroxylase (NADH): MBM_07927.
  D-Fructose 6-phosphate <=> D-Fructose 1,6-bisphosphate. ATP + D-Fructose 6-phosphate <=> ADP + D-Fructose 1,6-bisphosphate (R00756, EC 2.7.1.11). Catalysed by 6-phosphofructokinase 1: MBM_07527.
  D-Fructose 1,6-bisphosphate <=> Glycerone phosphate + D-Glyceraldehyde 3-phosphate (R01068, EC 4.1.2.13). Catalysed by fructose-bisphosphate aldolase, class II: MBM_01026, MBM_02656, MBM_05773, MBM_06188.
  D-Glyceraldehyde 3-phosphate <=> Glycerone phosphate (R01015, EC 5.3.1.1). Catalysed by triosephosphate isomerase (TIM): MBM_02847.
  D-Glyceraldehyde 3-phosphate <=> 3-Phospho-D-glyceroyl phosphate. D-Glyceraldehyde 3-phosphate + Orthophosphate + NAD+ <=> 3-Phospho-D-glyceroyl phosphate + NADH + H+ (R01061, EC 1.2.1.12). Catalysed by glyceraldehyde 3-phosphate dehydrogenase (phosphorylating): MBM_05497.
  D-Glyceraldehyde 3-phosphate + D-Fructose 6-phosphate <=> D-Erythrose 4-phosphate + D-Xylulose 5-phosphate. D-Fructose 6-phosphate + D-Glyceraldehyde 3-phosphate <=> D-Erythrose 4-phosphate + D-Xylulose 5-phosphate (R01067, EC 2.2.1.1). Catalysed by transketolase: MBM_04702.
  D-Glyceraldehyde 3-phosphate + Sedoheptulose 7-phosphate <=> D-Xylulose 5-phosphate + D-Ribose 5-phosphate. Sedoheptulose 7-phosphate + D-Glyceraldehyde 3-phosphate <=> D-Ribose 5-phosphate + D-Xylulose 5-phosphate (R01641, EC 2.2.1.1). Catalysed by transketolase: MBM_04702.
  D-Ribose 5-phosphate <=> 5-Phospho-alpha-D-ribose 1-diphosphate. ATP + D-Ribose 5-phosphate <=> AMP + 5-Phospho-alpha-D-ribose 1-diphosphate (R01049, EC 2.7.6.1). Catalysed by ribose-phosphate pyrophosphokinase: MBM_00546, MBM_02647, MBM_04090.
  D-Ribose 5-phosphate <=> D-Ribulose 5-phosphate (R01056, EC 5.3.1.6). Catalysed by ribose 5-phosphate isomerase A: MBM_00789; ribose 5-phosphate isomerase B: MBM_02867.
  D-Glyceraldehyde 3-phosphate + Sedoheptulose 7-phosphate <=> D-Erythrose 4-phosphate + D-Fructose 6-phosphate. Sedoheptulose 7-phosphate + D-Glyceraldehyde 3-phosphate <=> D-Erythrose 4-phosphate + D-Fructose 6-phosphate (R08575, EC 2.2.1.2). Catalysed by transaldolase: MBM_09374.
  D-Fructose 6-phosphate <=> D-Fructose 1,6-bisphosphate. D-Fructose 1,6-bisphosphate + H2O <=> D-Fructose 6-phosphate + Orthophosphate (R00762, EC 3.1.3.11). Catalysed by fructose-1,6-bisphosphatase I: MBM_01098.
  L-2-Aminoadipate <=> 2-Oxoadipate. L-2-Aminoadipate + 2-Oxoglutarate <=> 2-Oxoadipate + L-Glutamate (R01939, EC 2.6.1.39). Catalysed by aromatic amino acid aminotransferase I / 2-aminoadipate transaminase: MBM_09282.
  2-Oxoadipate <=> Glutaryl-CoA. 2-Oxoadipate + CoA + NAD+ <=> Glutaryl-CoA + CO2 + NADH + H+ (R01933, EC 1.2.1.-). Catalysed by dihydrolipoyl dehydrogenase: MBM_06865; 2-oxoglutarate dehydrogenase E2 component (dihydrolipoamide succinyltransferase): MBM_06323.
  Glutaryl-CoA <=> Crotonoyl-CoA. Glutaryl-CoA + Electron-transferring flavoprotein <=> Crotonoyl-CoA + Reduced electron-transferring flavoprotein + CO2 (R02488, EC 1.3.8.6). Catalysed by glutaryl-CoA dehydrogenase: MBM_02976.
  L-2-Aminoadipate <=> L-2-Aminoadipate adenylate. L-2-Aminoadipate + ATP <=> L-2-Aminoadipate adenylate + Diphosphate (R03098, EC 1.2.1.95). Catalysed by L-2-aminoadipate reductase: MBM_08979.
  L-2-Aminoadipate adenylate <=> alpha-Aminoadipoyl-S-acyl enzyme. L-2-Aminoadipate adenylate + Holo-Lys2 <=> alpha-Aminoadipoyl-S-acyl enzyme + AMP (R04863, EC 1.2.1.95). Catalysed by L-2-aminoadipate reductase: MBM_08979.
  alpha-Aminoadipoyl-S-acyl enzyme <=> L-2-Aminoadipate 6-semialdehyde. alpha-Aminoadipoyl-S-acyl enzyme + NADPH + H+ <=> L-2-Aminoadipate 6-semialdehyde + Holo-Lys2 + NADP+ (R04390, EC 1.2.1.95). Catalysed by L-2-aminoadipate reductase: MBM_08979.
  N6-(L-1,3-Dicarboxypropyl)-L-lysine <=> L-Lysine. N6-(L-1,3-Dicarboxypropyl)-L-lysine + NAD+ + H2O <=> L-Lysine + 2-Oxoglutarate + NADH + H+ (R00715, EC 1.5.1.7). Catalysed by saccharopine dehydrogenase (NAD+, L-lysine forming): MBM_03432.
  L-2-Aminoadipate 6-semialdehyde <=> N6-(L-1,3-Dicarboxypropyl)-L-lysine. N6-(L-1,3-Dicarboxypropyl)-L-lysine + NADP+ + H2O <=> L-Glutamate + L-2-Aminoadipate 6-semialdehyde + NADPH + H+ (R02315, EC 1.5.1.10). Catalysed by saccharopine dehydrogenase (NADP+, L-glutamate forming): MBM_03741.
  Cephalosporin C <=> (7R)-7-(5-Carboxy-5-oxopentanoyl)aminocephalosporinate. Cephalosporin C + H2O + Oxygen <=> (7R)-7-(5-Carboxy-5-oxopentanoyl)aminocephalosporinate + Ammonia + Hydrogen peroxide (R07400, EC 1.4.3.3). Catalysed by D-amino-acid oxidase: MBM_02024, MBM_02443, MBM_03167, MBM_05129, MBM_09687.
  S-Adenosyl-L-methionine <=> S-Adenosylmethioninamine. S-Adenosyl-L-methionine + H+ <=> S-Adenosylmethioninamine + CO2 (R00178, EC 4.1.1.50). Catalysed by S-adenosylmethionine decarboxylase: MBM_08467.
  L-Arginine <=> Urea + L-Ornithine. L-Arginine + H2O <=> L-Ornithine + Urea (R00551, EC 3.5.3.1). Catalysed by arginase: MBM_09470.
  Prephenate <=> 3-(4-Hydroxyphenyl)pyruvate. Prephenate + NADP+ <=> 3-(4-Hydroxyphenyl)pyruvate + CO2 + NADPH + H+ (R01730, EC 1.3.1.13). Catalysed by prephenate dehydrogenase (NADP+): MBM_07073.
  Isocitrate <=> 2-Oxoglutarate. Isocitrate + NAD+ <=> 2-Oxoglutarate + CO2 + NADH + H+ (R00709, EC 1.1.1.41). Catalysed by isocitrate dehydrogenase (NAD+): MBM_01696, MBM_04850.
  Isocitrate <=> Oxalosuccinate. Isocitrate + NADP+ <=> Oxalosuccinate + NADPH + H+ (R01899, EC 1.1.1.42). Catalysed by isocitrate dehydrogenase: MBM_07906.
  Oxalosuccinate <=> 2-Oxoglutarate. Oxalosuccinate <=> 2-Oxoglutarate + CO2 (R00268, EC 1.1.1.42). Catalysed by isocitrate dehydrogenase: MBM_07906.
  (S)-Malate <=> Fumarate. (S)-Malate <=> Fumarate + H2O (R01082, EC 4.2.1.2). Catalysed by fumarate hydratase, class II: MBM_07329.
  D-Glucose 1-phosphate <=> ADP-glucose. ADP-glucose + H2O <=> AMP + D-Glucose 1-phosphate (R00951, EC 3.6.1.21). Catalysed by ADP-sugar diphosphatase: MBM_00318.
  D-Glucose 1-phosphate <=> alpha-D-Glucose 6-phosphate (R00959, EC 5.4.2.2). Catalysed by phosphoglucomutase: MBM_08593.
  alpha-D-Glucose 6-phosphate <=> beta-D-Glucose 6-phosphate (R02739, EC 5.1.3.15, 5.3.1.9). Catalysed by glucose-6-phosphate 1-epimerase: MBM_05272; glucose-6-phosphate isomerase: MBM_06637.
  beta-D-Glucose 6-phosphate <=> D-Glucono-1,5-lactone 6-phosphate. beta-D-Glucose 6-phosphate + NADP+ <=> D-Glucono-1,5-lactone 6-phosphate + NADPH + H+ (R02736, EC 1.1.1.363, 1.1.1.49). Catalysed by glucose-6-phosphate 1-dehydrogenase: MBM_02563.
  D-Glucono-1,5-lactone 6-phosphate <=> 6-Phospho-D-gluconate. D-Glucono-1,5-lactone 6-phosphate + H2O <=> 6-Phospho-D-gluconate (R02035, EC 3.1.1.31). Catalysed by 6-phosphogluconolactonase: MBM_05273.
  6-Phospho-D-gluconate <=> D-Ribulose 5-phosphate. 6-Phospho-D-gluconate + NADP+ <=> D-Ribulose 5-phosphate + CO2 + NADPH + H+ (R01528, EC 1.1.1.44). Catalysed by 6-phosphogluconate dehydrogenase: MBM_01379.
  6-Phospho-D-gluconate <=> D-Ribulose 5-phosphate. 6-Phospho-D-gluconate + NAD+ <=> D-Ribulose 5-phosphate + CO2 + NADH + H+ (R10221, EC 1.1.1.343). Catalysed by 6-phosphogluconate dehydrogenase: MBM_01379.
  beta-D-Glucose 6-phosphate <=> D-Glucono-1,5-lactone 6-phosphate. beta-D-Glucose 6-phosphate + NAD+ <=> D-Glucono-1,5-lactone 6-phosphate + NADH + H+ (R10907, EC 1.1.1.363). Catalysed by glucose-6-phosphate 1-dehydrogenase: MBM_02563.
  alpha-D-Glucose 6-phosphate <=> beta-D-Fructose 6-phosphate (R02740, EC 5.3.1.9). Catalysed by glucose-6-phosphate isomerase: MBM_06637.
  alpha-D-Glucose 6-phosphate <=> D-Fructose 6-phosphate (R13199, EC 5.3.1.9). Catalysed by glucose-6-phosphate isomerase: MBM_06637.
  D-Glucose 1-phosphate <=> D-Glucose 6-phosphate (R08639, EC 5.4.2.2). Catalysed by phosphoglucomutase: MBM_08593.
  D-Glucose 6-phosphate <=> D-Glucose. ATP + D-Glucose <=> ADP + D-Glucose 6-phosphate (R00299, EC 2.7.1.1). Catalysed by hexokinase: MBM_09612, MBM_09896.
  D-Glucono-1,5-lactone <=> D-Gluconic acid. D-Glucono-1,5-lactone + H2O <=> D-Gluconic acid (R01519, EC 3.1.1.17). Catalysed by gluconolactonase: MBM_02070, MBM_04715, MBM_05171.
  D-Gluconic acid <=> 6-Phospho-D-gluconate. ATP + D-Gluconic acid <=> ADP + 6-Phospho-D-gluconate (R01737, EC 2.7.1.12). Catalysed by gluconokinase: MBM_05908.
  D-Glucose 6-phosphate <=> D-Fructose 6-phosphate (R00771, EC 5.3.1.9). Catalysed by glucose-6-phosphate isomerase: MBM_06637.
  D-Glucose 6-phosphate <=> 1D-myo-Inositol 3-phosphate (R07324, EC 5.5.1.4). Catalysed by myo-inositol-1-phosphate synthase: MBM_09985.
  1D-myo-Inositol 3-phosphate <=> myo-Inositol. 1D-myo-Inositol 3-phosphate + H2O <=> myo-Inositol + Orthophosphate (R01187, EC 3.1.3.25). Catalysed by myo-inositol-1(or 4)-monophosphatase: MBM_00577, MBM_07855.
  Starch <=> D-Glucose 1-phosphate. Starch + Orthophosphate <=> Amylose + D-Glucose 1-phosphate (R02111, EC 2.4.1.1). Catalysed by glycogen phosphorylase: MBM_02953; glycogen debranching enzyme: MBM_04879.
  Starch <=> Maltose + Dextrin. Starch <=> Dextrin + Maltose (R02112, EC 3.2.1.1). Catalysed by alpha-amylase: MBM_01163.
  Maltodextrin <=> Maltose. Maltodextrin + H2O <=> Maltose (R11262, EC 3.2.1.1). Catalysed by alpha-amylase: MBM_01163.
  alpha,alpha-Trehalose <=> D-Glucose. alpha,alpha-Trehalose + H2O <=> 2 D-Glucose (R00010, EC 3.2.1.28). Catalysed by alpha,alpha-trehalase: MBM_07959; alpha,alpha-trehalase: MBM_07884.
  L-Homoserine <=> O-Succinyl-L-homoserine. Succinyl-CoA + L-Homoserine <=> CoA + O-Succinyl-L-homoserine (R01777, EC 2.3.1.46). Catalysed by homoserine O-acetyltransferase/O-succinyltransferase: MBM_00537.
  O-Succinyl-L-homoserine <=> Succinate + L-Cystathionine. O-Succinyl-L-homoserine + L-Cysteine <=> L-Cystathionine + Succinate (R03260, EC 2.5.1.48). Catalysed by cystathionine gamma-synthase: MBM_03585, MBM_06858.
  Succinate <=> Succinyl-CoA. GTP + Succinate + CoA <=> GDP + Orthophosphate + Succinyl-CoA (R00432, EC 6.2.1.4). Catalysed by succinyl-CoA synthetase alpha subunit: MBM_00957, MBM_08595; succinyl-CoA synthetase beta subunit: MBM_04342.
  Succinate <=> Succinyl-CoA. ITP + Succinate + CoA <=> IDP + Orthophosphate + Succinyl-CoA (R00727, EC 6.2.1.4). Catalysed by succinyl-CoA synthetase alpha subunit: MBM_00957, MBM_08595; succinyl-CoA synthetase beta subunit: MBM_04342.
  Succinate <=> Fumarate. Quinone + Succinate <=> Hydroquinone + Fumarate (R02164, EC 1.3.5.1). Catalysed by succinate dehydrogenase (ubiquinone) flavoprotein subunit: MBM_01461; succinate dehydrogenase (ubiquinone) iron-sulfur subunit: MBM_04777; succinate dehydrogenase (ubiquinone) cytochrome b560 subunit: MBM_08479; succinate dehydrogenase (ubiquinone) membrane anchor subunit: MBM_03493.
  L-Threonine <=> Glycine. L-Threonine <=> Glycine + Acetaldehyde (R00751, EC 4.1.2.48). Catalysed by threonine aldolase: MBM_05572, MBM_06573.
  L-Threonine <=> 2-Oxobutanoate. L-Threonine <=> 2-Oxobutanoate + Ammonia (R00996, EC 4.3.1.19). Catalysed by threonine dehydratase: MBM_00930, MBM_08062; L-serine/L-threonine ammonia-lyase: MBM_03191, MBM_07784.
  dTDP-L-rhamnose <=> dTDP-4-oxo-6-deoxy-D-glucose. dTDP-L-rhamnose + NADP+ <=> dTDP-4-oxo-6-deoxy-D-glucose + NADPH + H+ (R08935, EC 1.1.1.-). Catalysed by 3,5-epimerase/4-reductase: MBM_09222.
  Fe-coproporphyrin III <=> Coproporphyrin III. Fe-coproporphyrin III + 2 H+ <=> Coproporphyrin III + Fe2+ (R11329, EC 4.99.1.9). Catalysed by protoporphyrin/coproporphyrin ferrochelatase: MBM_07848.
  Aminofructose 6-phosphate <=> Iminoerythrose 4-phosphate. Aminofructose 6-phosphate + D-Ribose 5-phosphate <=> Iminoerythrose 4-phosphate + Sedoheptulose 7-phosphate (R06590, EC 2.2.1.1). Catalysed by transketolase: MBM_04702.
  Cadaverine <=> 5-Aminopentanal. Cadaverine + H2O + Oxygen <=> 5-Aminopentanal + Ammonia + Hydrogen peroxide (R06740, EC 1.4.3.21). Catalysed by primary-amine oxidase: MBM_05980, MBM_08181, MBM_09344.
  AMP <=> ADP. ADP + H2O <=> AMP + Orthophosphate (R00122, EC 3.6.1.5). Catalysed by Golgi apyrase: MBM_06708.
  AMP <=> ADP. ATP + AMP <=> 2 ADP (R00127, EC 2.7.4.3). Catalysed by adenylate kinase: MBM_02291; adenylate kinase: MBM_08257.
  AMP <=> IMP. AMP + H2O <=> IMP + Ammonia (R00181, EC 3.5.4.6). Catalysed by AMP deaminase: MBM_04346.
  IMP <=> 1-(5'-Phosphoribosyl)-5-formamido-4-imidazolecarboxamide. IMP + H2O <=> 1-(5'-Phosphoribosyl)-5-formamido-4-imidazolecarboxamide (R01127, EC 3.5.4.10). Catalysed by phosphoribosylaminoimidazolecarboxamide formyltransferase / IMP cyclohydrolase: MBM_02548.
  IMP <=> Xanthosine 5'-phosphate. IMP + NAD+ + H2O <=> Xanthosine 5'-phosphate + NADH + H+ (R01130, EC 1.1.1.205). Catalysed by IMP dehydrogenase: MBM_03468.
  Xanthosine 5'-phosphate <=> Xanthosine. Xanthosine 5'-phosphate + H2O <=> Xanthosine + Orthophosphate (R02719, EC 3.1.3.5). Catalysed by 5'-nucleotidase: MBM_05161.
  AMP <=> ADP. Nucleoside triphosphate + AMP <=> NDP + ADP (R00333, EC 2.7.4.10). Catalysed by nucleoside-triphosphate--adenylate kinase: MBM_03882.
  L-Asparagine <=> L-Aspartate. L-Asparagine + H2O <=> L-Aspartate + Ammonia (R00485, EC 3.5.1.1). Catalysed by L-asparaginase: MBM_03186.
  Sulfate <=> Adenylyl sulfate. ATP + Sulfate <=> Diphosphate + Adenylyl sulfate (R00529, EC 2.7.7.4). Catalysed by sulfate adenylyltransferase: MBM_00586; 3'-phosphoadenosine 5'-phosphosulfate synthase: MBM_08610.
  L-Asparagine <=> L-Aspartate. ATP + L-Aspartate + L-Glutamine + H2O <=> AMP + Diphosphate + L-Asparagine + L-Glutamate (R00578, EC 6.3.5.4). Catalysed by asparagine synthase (glutamine-hydrolysing): MBM_08013.
  N-Acetylornithine <=> L-Ornithine. N-Acetylornithine + H2O <=> Acetate + L-Ornithine (R00669, EC 3.5.1.16). Catalysed by acetylornithine deacetylase: MBM_06245.
  Ethanol <=> Acetaldehyde. Ethanol + NADP+ <=> Acetaldehyde + NADPH + H+ (R00746, EC 1.1.1.2). Catalysed by alcohol dehydrogenase (NADP+): MBM_04675, MBM_05659, MBM_09448.
  Ethanol <=> Acetaldehyde. Ethanol + NAD+ <=> Acetaldehyde + NADH + H+ (R00754, EC 1.1.1.1). Catalysed by S-(hydroxymethyl)glutathione dehydrogenase / alcohol dehydrogenase: MBM_09978; alcohol dehydrogenase, propanol-preferring: MBM_02416, MBM_02418, MBM_05209.
  5-Phosphoribosylamine <=> 5-Phospho-alpha-D-ribose 1-diphosphate. 5-Phosphoribosylamine + Diphosphate + L-Glutamate <=> L-Glutamine + 5-Phospho-alpha-D-ribose 1-diphosphate + H2O (R01072, EC 2.4.2.14). Catalysed by amidophosphoribosyltransferase: MBM_07299.
  L-Leucine <=> 4-Methyl-2-oxopentanoate. L-Leucine + 2-Oxoglutarate <=> 4-Methyl-2-oxopentanoate + L-Glutamate (R01090, EC 2.6.1.42). Catalysed by branched-chain amino acid aminotransferase: MBM_02405, MBM_04870, MBM_05043, MBM_06097.
  Butanoyl-CoA <=> Crotonoyl-CoA. Butanoyl-CoA + FAD <=> FADH2 + Crotonoyl-CoA (R01175, EC 1.3.3.6, 1.3.8.7). Catalysed by acyl-CoA oxidase: MBM_00470; acyl-CoA dehydrogenase: MBM_03657, MBM_04180; short-chain 2-methylacyl-CoA dehydrogenase: MBM_00834.
  alpha-D-Glucose <=> beta-D-Glucose (R01602, EC 5.1.3.3). Catalysed by aldose 1-epimerase: MBM_05328.
  beta-D-Glucose <=> beta-D-Glucose 6-phosphate. ATP + beta-D-Glucose <=> ADP + beta-D-Glucose 6-phosphate (R01600, EC 2.7.1.1). Catalysed by hexokinase: MBM_09612, MBM_09896.
  alpha-D-Glucose <=> alpha-D-Glucose 6-phosphate. ATP + alpha-D-Glucose <=> ADP + alpha-D-Glucose 6-phosphate (R01786, EC 2.7.1.1). Catalysed by hexokinase: MBM_09612, MBM_09896.
  Homoisocitrate <=> 2-Oxoadipate. Homoisocitrate + NAD+ <=> 2-Oxoadipate + CO2 + NADH + H+ (R01934, EC 1.1.1.87). Catalysed by homoisocitrate dehydrogenase: MBM_09266.
  2-Hexaprenyl-3-methyl-5-hydroxy-6-methoxy-1,4-benzoquinone <=> Ubiquinone-6. 2-Hexaprenyl-3-methyl-5-hydroxy-6-methoxy-1,4-benzoquinone + S-Adenosyl-L-methionine <=> Ubiquinone-6 + S-Adenosyl-L-homocysteine (R02175, EC 2.1.1.64). Catalysed by polyprenyldihydroxybenzoate methyltransferase / 3-demethylubiquinol 3-O-methyltransferase: MBM_01094.
  N-Acetylornithine <=> N-Acetyl-L-glutamate 5-semialdehyde. N-Acetylornithine + 2-Oxoglutarate <=> N-Acetyl-L-glutamate 5-semialdehyde + L-Glutamate (R02283, EC 2.6.1.11). Catalysed by acetylornithine aminotransferase: MBM_08994.
  Prunasin <=> Mandelonitrile. Prunasin + H2O <=> Mandelonitrile + D-Glucose (R02558, EC 3.2.1.21). Catalysed by beta-glucosidase: MBM_01183, MBM_02089; beta-glucosidase: MBM_00209, MBM_02147, MBM_02499, MBM_03435, MBM_04659, MBM_04692, MBM_05263, MBM_06992, MBM_07286, MBM_09941.
  (R,R)-Butane-2,3-diol <=> (R)-Acetoin. (R,R)-Butane-2,3-diol + NAD+ <=> (R)-Acetoin + NADH + H+ (R02946, EC 1.1.1.4). Catalysed by (R,R)-butanediol dehydrogenase / meso-butanediol dehydrogenase / diacetyl reductase: MBM_08711.
  Prunasin <=> Amygdalin. Prunasin + D-Glucose <=> Amygdalin + H2O (R02985, EC 3.2.1.21). Catalysed by beta-glucosidase: MBM_01183, MBM_02089; beta-glucosidase: MBM_00209, MBM_02147, MBM_02499, MBM_03435, MBM_04659, MBM_04692, MBM_05263, MBM_06992, MBM_07286, MBM_09941.
  (S)-3-Hydroxybutanoyl-CoA <=> Crotonoyl-CoA. (S)-3-Hydroxybutanoyl-CoA <=> Crotonoyl-CoA + H2O (R03026, EC 4.2.1.17). Catalysed by enoyl-CoA hydratase: MBM_08197.
  (S)-2-Methylbutanoyl-CoA <=> 2-Methylbut-2-enoyl-CoA. (S)-2-Methylbutanoyl-CoA + Acceptor <=> 2-Methylbut-2-enoyl-CoA + Reduced acceptor (R03172, EC 1.3.8.5, 1.3.8.7). Catalysed by acyl-CoA dehydrogenase: MBM_03657, MBM_04180; short-chain 2-methylacyl-CoA dehydrogenase: MBM_00834.
  Links (S)-2-Methylbutanoyl-CoA and CoA. (S)-2-Methylbutanoyl-CoA + Enzyme N6-(dihydrolipoyl)lysine <=> CoA + [Dihydrolipoyllysine-residue (2-methylpropanoyl)transferase] S-(2-methylbutanoyl)dihydrolipoyllysine (R03174, EC 2.3.1.168). Catalysed by 2-oxoisovalerate dehydrogenase E2 component (dihydrolipoyl transacylase): MBM_05909.
  Lathosterol <=> 5alpha-Cholest-8-en-3beta-ol (R03353, EC 5.3.3.5). Catalysed by cholestenol Delta-isomerase: MBM_00983, MBM_06609.
  5-Phosphoribosylamine <=> 5'-Phosphoribosylglycinamide. ATP + 5-Phosphoribosylamine + Glycine <=> ADP + Orthophosphate + 5'-Phosphoribosylglycinamide (R04144, EC 6.3.4.13). Catalysed by phosphoribosylamine--glycine ligase / phosphoribosylformylglycinamidine cyclo-ligase: MBM_03798.
  5'-Phosphoribosylglycinamide <=> 5'-Phosphoribosyl-N-formylglycinamide. 10-Formyltetrahydrofolate + 5'-Phosphoribosylglycinamide <=> Tetrahydrofolate + 5'-Phosphoribosyl-N-formylglycinamide (R04325, EC 2.1.2.2). Catalysed by phosphoribosylglycinamide formyltransferase: MBM_05291.
  5'-Phosphoribosyl-N-formylglycinamide <=> 2-(Formamido)-N1-(5'-phosphoribosyl)acetamidine. ATP + 5'-Phosphoribosyl-N-formylglycinamide + L-Glutamine + H2O <=> ADP + Orthophosphate + 2-(Formamido)-N1-(5'-phosphoribosyl)acetamidine + L-Glutamate (R04463, EC 6.3.5.3). Catalysed by phosphoribosylformylglycinamidine synthase: MBM_08497.
  2-(Formamido)-N1-(5'-phosphoribosyl)acetamidine <=> Aminoimidazole ribotide. ATP + 2-(Formamido)-N1-(5'-phosphoribosyl)acetamidine <=> ADP + Orthophosphate + Aminoimidazole ribotide (R04208, EC 6.3.3.1). Catalysed by phosphoribosylamine--glycine ligase / phosphoribosylformylglycinamidine cyclo-ligase: MBM_03798.
  1-(5-Phospho-D-ribosyl)-5-amino-4-imidazolecarboxylate <=> Aminoimidazole ribotide. 1-(5-Phospho-D-ribosyl)-5-amino-4-imidazolecarboxylate <=> Aminoimidazole ribotide + CO2 (R04209, EC 4.1.1.21). Catalysed by phosphoribosylaminoimidazole carboxylase: MBM_05356.
  1-(5-Phospho-D-ribosyl)-5-amino-4-imidazolecarboxylate <=> 1-(5'-Phosphoribosyl)-5-amino-4-(N-succinocarboxamide)-imidazole. ATP + 1-(5-Phospho-D-ribosyl)-5-amino-4-imidazolecarboxylate + L-Aspartate <=> ADP + Orthophosphate + 1-(5'-Phosphoribosyl)-5-amino-4-(N-succinocarboxamide)-imidazole (R04591, EC 6.3.2.6). Catalysed by phosphoribosylaminoimidazole-succinocarboxamide synthase: MBM_05803.
  1-(5'-Phosphoribosyl)-5-amino-4-(N-succinocarboxamide)-imidazole <=> 1-(5'-Phosphoribosyl)-5-amino-4-imidazolecarboxamide. 1-(5'-Phosphoribosyl)-5-amino-4-(N-succinocarboxamide)-imidazole <=> Fumarate + 1-(5'-Phosphoribosyl)-5-amino-4-imidazolecarboxamide (R04559, EC 4.3.2.2). Catalysed by adenylosuccinate lyase: MBM_05354.
  1-(5'-Phosphoribosyl)-5-amino-4-imidazolecarboxamide <=> 1-(5'-Phosphoribosyl)-5-formamido-4-imidazolecarboxamide. 10-Formyltetrahydrofolate + 1-(5'-Phosphoribosyl)-5-amino-4-imidazolecarboxamide <=> Tetrahydrofolate + 1-(5'-Phosphoribosyl)-5-formamido-4-imidazolecarboxamide (R04560, EC 2.1.2.3). Catalysed by phosphoribosylaminoimidazolecarboxamide formyltransferase / IMP cyclohydrolase: MBM_02548.
  (2S,3S)-3-Hydroxy-2-methylbutanoyl-CoA <=> 2-Methylacetoacetyl-CoA. (2S,3S)-3-Hydroxy-2-methylbutanoyl-CoA + NAD+ <=> 2-Methylacetoacetyl-CoA + NADH + H+ (R04203, EC 1.1.1.178, 1.1.1.35). Catalysed by 3-hydroxyacyl-CoA dehydrogenase / 3-hydroxy-2-methylbutyryl-CoA dehydrogenase: MBM_06971.
  (2S,3S)-3-Hydroxy-2-methylbutanoyl-CoA <=> 2-Methylbut-2-enoyl-CoA. (2S,3S)-3-Hydroxy-2-methylbutanoyl-CoA <=> 2-Methylbut-2-enoyl-CoA + H2O (R04204, EC 4.2.1.17). Catalysed by enoyl-CoA hydratase: MBM_08197.
  Homoisocitrate <=> (Z)-But-1-ene-1,2,4-tricarboxylate. Homoisocitrate <=> (Z)-But-1-ene-1,2,4-tricarboxylate + H2O (R04371, EC 4.2.1.36). Catalysed by homoaconitate hydratase: MBM_05638.
  Lathosterol <=> 7-Dehydrocholesterol. Lathosterol + 2 Ferrocytochrome b5 + Oxygen + 2 H+ <=> 7-Dehydrocholesterol + 2 Ferricytochrome b5 + 2 H2O (R07215, EC 1.14.19.20). Catalysed by Delta7-sterol 5-desaturase: MBM_05730.
  1,7-Dimethylxanthine <=> 1,7-Dimethyluric acid. 1,7-Dimethylxanthine + Oxygen + H2O <=> 1,7-Dimethyluric acid + Hydrogen peroxide (R07977, EC 1.17.3.2). Catalysed by xanthine dehydrogenase/oxidase: MBM_00517.
  Versiconol acetate <=> Versiconol. Versiconol acetate + H2O <=> Versiconol + Acetate (R10398, EC 3.1.1.94). Catalysed by versiconal hemiacetal acetate esterase: MBM_02254.
  meso-2,3-Butanediol <=> (S)-Acetoin. meso-2,3-Butanediol + NAD+ <=> (S)-Acetoin + NADH + H+ (R10504, EC 1.1.1.-). Catalysed by (R,R)-butanediol dehydrogenase / meso-butanediol dehydrogenase / diacetyl reductase: MBM_08711.
  Very-long-chain (3R)-3-hydroxyacyl-CoA <=> Very-long-chain 3-oxoacyl-CoA. Very-long-chain (3R)-3-hydroxyacyl-CoA + NADP+ <=> Very-long-chain 3-oxoacyl-CoA + NADPH + H+ (R10826, EC 1.1.1.330). Catalysed by 17beta-estradiol 17-dehydrogenase / very-long-chain 3-oxoacyl-CoA reductase: MBM_06633.
  Very-long-chain (3R)-3-hydroxyacyl-CoA <=> Very-long-chain trans-2,3-dehydroacyl-CoA. Very-long-chain (3R)-3-hydroxyacyl-CoA <=> Very-long-chain trans-2,3-dehydroacyl-CoA + H2O (R10827, EC 4.2.1.134). Catalysed by very-long-chain (3R)-3-hydroxyacyl-CoA dehydratase: MBM_07029, MBM_07077.
  Very-long-chain trans-2,3-dehydroacyl-CoA <=> Very-long-chain acyl-CoA. Very-long-chain acyl-CoA + NADP+ <=> Very-long-chain trans-2,3-dehydroacyl-CoA + NADPH + H+ (R10828, EC 1.3.1.93). Catalysed by very-long-chain enoyl-CoA reductase: MBM_02606.
  UDP-glucose <=> D-Glucose 1-phosphate. UTP + D-Glucose 1-phosphate <=> Diphosphate + UDP-glucose (R00289, EC 2.7.7.9). Catalysed by UTP--glucose-1-phosphate uridylyltransferase: MBM_09963.
  UDP-glucose <=> Amylose. UDP-glucose + Amylose <=> UDP + Amylose (R00292, EC 2.4.1.11). Catalysed by glycogen synthase: MBM_08435; glycogenin: MBM_09939.
  D-Fructose <=> D-Fructose 6-phosphate. ATP + D-Fructose <=> ADP + D-Fructose 6-phosphate (R00760, EC 2.7.1.1). Catalysed by hexokinase: MBM_09612, MBM_09896.
  Sucrose <=> D-Fructose. Sucrose + H2O <=> D-Fructose + D-Glucose (R00801, EC 3.2.1.20, 3.2.1.26). Catalysed by alpha-glucosidase: MBM_03122; beta-fructofuranosidase: MBM_10021.
  UDP-glucose <=> alpha,alpha'-Trehalose 6-phosphate. UDP-glucose + alpha-D-Glucose 6-phosphate <=> UDP + alpha,alpha'-Trehalose 6-phosphate (R02737, EC 2.4.1.15). Catalysed by trehalose 6-phosphate synthase: MBM_03021; trehalose 6-phosphate synthase/phosphatase: MBM_07133.
  alpha,alpha'-Trehalose 6-phosphate <=> alpha,alpha-Trehalose. alpha,alpha'-Trehalose 6-phosphate + H2O <=> alpha,alpha-Trehalose + Orthophosphate (R02778, EC 3.1.3.12). Catalysed by trehalose 6-phosphate synthase/phosphatase: MBM_07133.
  (S)-3-Methyl-2-oxopentanoic acid + Enzyme N6-(lipoyl)lysine <=> [Dihydrolipoyllysine-residue (2-methylpropanoyl)transferase] S-(2-methylbutanoyl)dihydrolipoyllysine + CO2 (R04225, EC 1.2.4.4). Catalysed by 2-oxoisovalerate dehydrogenase E1 component subunit alpha: MBM_07396; 2-oxoisovalerate dehydrogenase E1 component subunit beta: MBM_06483.
  Prephytoene diphosphate <=> all-trans-Phytoene + Diphosphate (R07270, EC 2.5.1.32). Catalysed by 15-cis-phytoene synthase / lycopene beta-cyclase: MBM_00659.
  Episterol + 2 Ferrocytochrome b5 + Oxygen + 2 H+ <=> 5,7,24(28)-Ergostatrienol + 2 Ferricytochrome b5 + 2 H2O (R07505). Catalysed by Delta7-sterol 5-desaturase: MBM_05730.
  Enzyme N6-(dihydrolipoyl)lysine + NAD+ <=> Enzyme N6-(lipoyl)lysine + NADH + H+ (R07618, EC 1.8.1.4). Catalysed by dihydrolipoyl dehydrogenase: MBM_06865.

Other genes on the map
  MBM_01626: hypothetical protein [K01568; EC 4.1.1.1]
  MBM_02441: pyruvate decarboxylase [K01568; EC 4.1.1.1]
  MBM_06853: thiamine pyrophosphate enzyme [K01568; EC 4.1.1.1]
  MBM_06424: hypothetical protein [K19200]
  MBM_00771: aminotransferase family protein (LolT) [K20247; EC 4.4.1.36]
  MBM_04861: trehalose phosphate synthase [K22337]

Modules complete in this genome
  Valine/isoleucine biosynthesis, pyruvate => valine / 2-oxobutanoate => isoleucine (M00019)
  Shikimate pathway, phosphoenolpyruvate + erythrose-4P => chorismate (M00022)
  Tryptophan biosynthesis, chorismate => tryptophan (M00023)
  Phenylalanine biosynthesis, chorismate => phenylpyruvate => phenylalanine (M00024)
  C10-C20 isoprenoid biosynthesis, non-plant eukaryotes (M00367)
  Glyoxylate cycle (M00012)
  Ergocalciferol biosynthesis, FPP => ergosterol/ergocalciferol (M00102)
  Threonine biosynthesis, aspartate => homoserine => threonine (M00018)
  C5 isoprenoid biosynthesis, mevalonate pathway (M00095)
  Lycopene biosynthesis, geranylgeranyl-PP => lycopene (M00097)
  Leucine biosynthesis, 2-oxoisovalerate => 2-oxoisocaproate (M00432)
  Heme biosynthesis, animals and fungi, glycine => heme (M00868)
  Ergothioneine biosynthesis, fungi, histidine => ergothioneine (M01061)
  Ferricrocin biosynthesis, ornithine => ferricrocin (M01070)

Related pathways
  Glycolysis / Gluconeogenesis; Citrate cycle (TCA cycle); Pentose phosphate pathway; Ascorbate and aldarate metabolism; Cutin, suberine and wax biosynthesis; Steroid biosynthesis; Ubiquinone and other terpenoid-quinone biosynthesis; Arginine biosynthesis; Purine metabolism; Caffeine metabolism; Alanine, aspartate and glutamate metabolism; Aflatoxin biosynthesis; Glycine, serine and threonine metabolism; Monobactam biosynthesis; Cysteine and methionine metabolism; Valine, leucine and isoleucine degradation; Valine, leucine and isoleucine biosynthesis; Lysine biosynthesis; Penicillin and cephalosporin biosynthesis; Carbapenem biosynthesis; Histidine metabolism; Tryptophan metabolism; Phenylalanine, tyrosine and tryptophan biosynthesis; Phosphonate and phosphinate metabolism; Cyanoamino acid metabolism; Starch and sucrose metabolism; Glycerophospholipid metabolism; alpha-Linolenic acid metabolism; Glyoxylate and dicarboxylate metabolism; Butanoate metabolism; Riboflavin metabolism; Pantothenate and CoA biosynthesis; Porphyrin metabolism; Terpenoid backbone biosynthesis; Carotenoid biosynthesis; Sesquiterpenoid and triterpenoid biosynthesis; Biosynthesis of various plant secondary metabolites
